Gut microbiome atlas model msp_0113: Aminobenzoate degradation
Organism: Blautia producta 2 (metagenomic species pangenome msp_0113)
7 reactions.
The model file names no subsystems; reactions are grouped by the subsystem or pathway that their identifiers have in BiGG, VMH, KEGG or MetaCyc, so a group may be only a fragment of its pathway.

- H+ + 4-Hydroxybenzoate => CO2 + Phenol in the cytosol. 4-Hydroxybenzoate carboxy-lyase (EC 4.1.1.61), no gene assigned.
- H2O + 4-Nitrophenyl phosphate => Phosphate + H+ + PNP in the cytosol. 4-Nitrophenyl phosphate phosphohydrolase (EC 3.1.3.1, 3.1.3.2, 3.1.3.41), no gene assigned.
- 2 NADH + O2 + 2 H+ + Anthranilyl-CoA => H2O + 2 NAD + 2-Amino-5-oxo-cyclohex-1-enecarboxy-CoA in the cytosol. anthranilyl-CoA,NADH:oxygen oxidoreductase (de-aromatizing) (EC 1.14.13.40), no gene assigned.
- 2 NADPH + O2 + 2 H+ + Anthranilyl-CoA => H2O + 2 NADP + 2-Amino-5-oxo-cyclohex-1-enecarboxy-CoA in the cytosol. anthranilyl-CoA,NADH:oxygen oxidoreductase (de-aromatizing) (EC 1.14.13.40), no gene assigned.
- NADPH + H+ + Chinone => NADP + Quinol in the cytosol. NADPH:p-benzoquinone oxidoreductase (EC 1.6.5.6, 1.6.5.2), no gene assigned.
- H2O + Benzamide => NH3 + Benzoate in the cytosol. Acylamide aminohydrolase (EC 3.5.1.4), no gene assigned.
- 2 H2O + Cyanobenzene <=> NH3 + Benzoate in the cytosol. Nitrile aminohydrolase (EC 3.5.5.1), no gene assigned.